Organism: Bos taurus
Category: Metabolic
Propagated by homology from PW033652

Summary
A triglyceride (TG, triacylglycerol, TAG, or triacylglyceride) is an ester derived from glycerol and three fatty acids. Triglycerides are the main constituents of body fat in humans and other animals, as well as vegetable fat. They are also present in the blood to enable the bidirectional transference of adipose fat and blood glucose from the liver, and are a major component of human skin oils (Wikipedia). De novo biosynthesis of triglycerides is also known as the phosphatidic acid pathway, and it is mainly associated with the liver and adipose tissue. All membrane-localized enzymes are coloured dark green in the image. First, dihydroxyacetone phosphate (or glycerone phosphate) from glycolysis is used by the cytosolic enzyme glycerol-3-phosphate dehydrogenase [NAD(+)] to synthesize sn-glycerol 3-phosphate. Second, the mitochondrial outer membrane enzyme glycerol-3-phosphate acyltransferase esterifies an acyl-group to the sn-1 position of sn-glycerol 3-phosphate to form 1-acyl-sn-glycerol 3-phosphate (lysophosphatidic acid or LPA). The next three steps are localized to the endoplasmic reticulum membrane. The enzyme 1-acyl-sn-glycerol-3-phosphate acyltransferase converts LPA into phosphatidic acid (1,2-diacyl-sn-glycerol 3-phosphate) by esterifying an acyl-group to the sn-2 position of the glycerol backbone. Next, magnesium-dependent phosphatidate phosphatase catalyzes the conversion of phosphatidic acid into diacylglycerol. Last, the enzyme diacylglycerol O-acyltransferase synthesizes triacylglycerol from diacylglycerol and a fatty acyl-CoA.

Reactions
1. NADH + Dihydroxyacetone phosphate + Hydrogen Ion => NAD + Glycerol 3-phosphate; catalysed by Glycerol-3-phosphate dehydrogenase [NAD(+)], cytoplasmic (GPD1)
2. Palmityl-CoA + Glycerol 3-phosphate => Coenzyme A + LPA(16:0/0:0); catalysed by Dihydroxyacetone phosphate acyltransferase (GNPAT)
3. Transport: LPA(16:0/0:0) [Mitochondrial Outer Membrane] => LPA(16:0/0:0) [Endoplasmic Reticulum Membrane]
4. LPA(16:0/0:0) + Stearidonoyl-CoA => Coenzyme A + PA(16:0/18:4(6Z,9Z,12Z,15Z)); catalysed by 1-acyl-sn-glycerol-3-phosphate acyltransferase alpha (AGPAT1)
5. PA(16:0/18:4(6Z,9Z,12Z,15Z)) + Water => DG(16:0/18:4(6Z,9Z,12Z,15Z)/0:0) + Phosphate; catalysed by Lipin 1 (LPIN1)
6. DG(16:0/18:4(6Z,9Z,12Z,15Z)/0:0) + Dihomo-gamma-Linolenoyl-CoA => Coenzyme A + TG(16:0/18:4(6Z,9Z,12Z,15Z)/20:3(8Z,11Z,14Z)); catalysed by Diacylglycerol O-acyltransferase 1 (DGAT1)

Linked pathways
Glycolysis via Dihydroxyacetone phosphate

Proteins
Glycerol-3-phosphate dehydrogenase [NAD(+)], cytoplasmic (GPD1, Q5EA88); Dihydroxyacetone phosphate acyltransferase (GNPAT, A4IF87); Lipin 1 (LPIN1, E1BPE8); Diacylglycerol O-acyltransferase 1 (DGAT1, Q8MK44); 1-acyl-sn-glycerol-3-phosphate acyltransferase alpha (AGPAT1, Q95JH2)

Metabolites
Coenzyme A; DG(16:0/18:4(6Z,9Z,12Z,15Z)/0:0); Dihomo-gamma-Linolenoyl-CoA; Dihydroxyacetone phosphate; Glycerol 3-phosphate; Hydrogen Ion; LPA(16:0/0:0); NAD; NADH; PA(16:0/18:4(6Z,9Z,12Z,15Z)); Palmityl-CoA; Phosphate; Stearidonoyl-CoA; TG(16:0/18:4(6Z,9Z,12Z,15Z)/20:3(8Z,11Z,14Z)); Water

References
PMID 8944226

Pathway: De Novo Triacylglycerol Biosynthesis TG(16:0/18:4(6Z,9Z,12Z,15Z)/20:3(8Z,11Z,14Z)) (SMP0074056, PW075072)